PHENYLALANINE METABOLISM in an organism or community that the file does not name
Subsystem of reduced_model_S19 (LewisLabUCSD/iCHO3K), a genome-scale metabolic model of an organism or community that the file does not name. It holds 13 reactions and 36 genes.

reaction | equation | compartment | EC | gene rule | PMID
HMR_6747: L-Metanephrine:Oxygen Oxidoreductase (Deaminating) (Flavin-Containing) | h2o + o2 + metanephrine => hydrogen peroxide + 3-methoxy-4-hydroxyphenylglycolaldehyde + methylamine | cytosol | - | Maob or LOC100760815 | -
HMR_6755: Catechol O-Methyltransferase | s-adenosyl-l-methionine + 3,4-dihydroxymandelate <=> H+ + s-adenosyl-l-homocysteine + 3-methoxy-4-hydroxymandelate | cytosol | - | Comt or LOC100751123 | -
HMR_6813: Peroxidase | H+ [cytosol] + 2 h2o [cytosol] + H+ [endoplasmic reticulum] + 5,6-Dihydroxyindole [cytosol] <=> hydrogen peroxide [cytosol] + 2 h2o [endoplasmic reticulum] + dopamine o-quinone [cytosol] | several | - | LOC100757792 or Tpo or Prdx6 or Lpo or Epx | -
PHETA1: phenylalanine transaminase | 2-oxoglutarate + l-phenylalanine <=> l-glutamate(1-) + phenylpyruvate | cytosol | 2.6.1.1, 2.6.1.5, 2.6.1.57 | Got1 or Got1l1 | -
PPOR: Phenylpyruvate:oxygen oxidoreductase (hydroxylating,decarboxylating) | o2 + phenylpyruvate => co2 + 2-hydroxyphenylacetate | cytosol | 1.13.11.27 | Hpd or Hpdl | -
PHETA1m: phenylalanine transaminase (m) | 2-oxoglutarate + l-phenylalanine <=> l-glutamate(1-) + phenylpyruvate | mitochondrion | 2.6.1.1, 2.6.1.5, 2.6.1.57 | Tat or Got2 | -
PHETHPTOX2: L-Phenylalanine,tetrahydrobiopterin:oxygen oxidoreductase (4-hydroxylating) | o2 + l-phenylalanine + tetrahydrobiopterin => l-tyrosine + tetrahydrobiopterin-4a-carbinolamine | cytosol | - | Pah | -
HMR_6874: L-Tyrosine, L-Dopa:Oxygen Oxidoreductase | o2 + l-tyrosine => h2o + l-dopaquinone | cytosol | - | LOC100752294 | -
PHYCBOXL: L-Phenylalanine carboxy-lyase | H+ + l-phenylalanine => co2 + phenethylamine | cytosol | 4.1.1.28, 4.1.1.53 | Ddc | -
PEAMNO: Phenethylamine oxidase | h2o + o2 + phenethylamine => ammonium + hydrogen peroxide + phenylacetaldehyde | cytosol | 1.4.3.21, 1.4.3.22, 1.4.3.4 | Aoc2 or LOC100760815 or LOC100763954 or Maob or Aoc2 or LOC100771382 or Aoc3 | -
ALDD19x: Phenylacetaldehyde:NAD+ oxidoreductase Phenylalanine metabolism / Styrene degradation EC:1.2.1.5 EC:1.2.1.39 | h2o + NAD+ + phenylacetaldehyde <=> 2 H+ + NADH + phenylacetic acid | cytosol | - | Aldh1a3 or LOC100755596 or LOC100761706 or LOC100768654 or LOC100757658 or LOC100757371 or LOC100768367 or Aldh7a1 or Aldh9a1 or Aldh3b2 or Aldh1a2 or LOC100756470 or Aldh8a1 | -
PACCOAL: phenylacetate-CoA ligase | atp c10h12n5o13p3 + CoA + phenylacetic acid => amp c10h12n5o7p + diphosphate + phenylacetyl-coa | cytosol | 6.2.1.30 | - | -
HMR_8796: Glycine N-Acyltransferase | glycine + phenylacetyl-coa => H+ + CoA + phenylacetylglycine | cytosol | - | LOC100774725 | -

Genes: Aldh1a3, LOC100755596, LOC100761706, LOC100768654, LOC100757658, LOC100757371, LOC100768367, Aldh7a1, Aldh9a1, Aldh3b2, Aldh1a2, LOC100756470, Aldh8a1, Maob, LOC100760815, Comt, LOC100751123, LOC100757792, Tpo, Prdx6, Lpo, Epx, LOC100752294, LOC100774725, Aoc2, LOC100763954, LOC100771382, Aoc3, Got1, Got1l1, Tat, Got2, Pah, Ddc, Hpd, Hpdl